Lactobacillus paracasei strain RI-194 (Tjmoutinho/Lactobacillus): Fatty acid elongation
Organism: Lacticaseibacillus paracasei
6 reactions and 1 gene.
The model file names no subsystems; reactions are grouped by the subsystem or pathway that their identifiers have in BiGG, VMH, KEGG or MetaCyc, so a group may be only a fragment of its pathway.

- Acetyl-CoA + Hexanoyl-CoA ⇌ CoA + 3-Oxooctanoyl-CoA in the cytosol. Hexanoyl-CoA:acetyl-CoA C-acyltransferase (EC 2.3.1.16), encoded by 1597__SBML_DOTkSBML_DOT__peg_._177.
- Acetyl-CoA + Octanoyl-CoA ⇌ CoA + 3-Oxodecanoyl-CoA in the cytosol. Octanoyl-CoA:acetyl-CoA C-acyltransferase (EC 2.3.1.16), encoded by 1597__SBML_DOTkSBML_DOT__peg_._177.
- Acetyl-CoA + Myristoyl-CoA ⇌ CoA + 3-Oxopalmitoyl-CoA in the cytosol. myristoyl-CoA:acetylCoA C-myristoyltransferase (EC 2.3.1.155, 2.3.1.16), encoded by 1597__SBML_DOTkSBML_DOT__peg_._177.
- Acetyl-CoA + Decanoyl-CoA ⇌ CoA + 3-Oxododecanoyl-CoA in the cytosol. Decanoyl-CoA:acetyl-CoA C-acyltransferase (EC 2.3.1.16), encoded by 1597__SBML_DOTkSBML_DOT__peg_._177.
- Acetyl-CoA + Butyryl-CoA ⇌ CoA + 3-Oxohexanoyl-CoA in the cytosol. butanoyl-CoA:acetyl-CoA C-butanoyltransferase (EC 2.3.1.16, 2.3.1.9), encoded by 1597__SBML_DOTkSBML_DOT__peg_._177 or 1597__SBML_DOTkSBML_DOT__peg_._177.
- Acetyl-CoA + Lauroyl-CoA ⇌ CoA + 3-Oxotetradecanoyl-CoA in the cytosol. Lauroyl-CoA:acetyl-CoA C-acyltransferase (EC 2.3.1.16), encoded by 1597__SBML_DOTkSBML_DOT__peg_._177.